One subsystem of AU3 (SystemsBioinformatics/pub-data), a genome-scale metabolic model of Lactiplantibacillus plantarum WCFS1: 125 reactions and 80 genes.

1. Thiamin pyrophosphatase, EC 3.6.1, 3.6.1.-, 3.6.1.15
   H2O + Thiamine diphosphate => H+ + Phosphate + Thiamin monophosphate  (cytosol)
   Genes: lp_0864

2. GDP-mannose phyrophosphatase, EC 3.6.1.-, 3.6.1.21
   H2O + GDP-D-mannose => GMP C10H12N5O8P + 2 H+ + D-Mannose 1-phosphate  (cytosol)
   Genes: (lp_2762) or (lp_2183)

3. 5'-nucleotidase (GMP), EC 3.1.3.5
   GMP C10H12N5O8P + H2O => Guanosine + Phosphate  (cytosol)
   Genes: (lp_2235) or (lp_3400)

4. Purine-nucleoside phosphorylase (Guanosine), EC 2.4.2.1, 2.4.2.15
   Phosphate + Guanosine <=> Alpha-D-Ribose 1-phosphate + Guanine  (cytosol)
   Genes: lp_0125

5. Purine-nucleoside phosphorylase (Deoxyguanosine), EC 2.4.2.1, 2.4.2.4
   Phosphate + Deoxyguanosine <=> 2-Deoxy-D-ribose 1-phosphate + Guanine  (cytosol)
   Genes: lp_0125

6. Purine-nucleoside phosphorylase (Deoxyinosine), EC 2.4.2.1, 2.4.2.4
   Deoxyinosine + Phosphate <=> Hypoxanthine + 2-Deoxy-D-ribose 1-phosphate  (cytosol)
   Genes: lp_0125

7. Purine-nucleoside phosphorylase (Deoxyadenosine), EC 2.4.2.1
   Deoxyadenosine + Phosphate <=> Adenine + 2-Deoxy-D-ribose 1-phosphate  (cytosol)
   Genes: lp_0125

8. Purine-nucleoside phosphorylase (Adenosine), EC 2.4.2.1
   Adenosine + Phosphate <=> Alpha-D-Ribose 1-phosphate + Adenine  (cytosol)
   Genes: (lp_0125) or (lp_2181)

9. Adenine phosphoribosyltransferase, EC 2.4.2.7, 2.4.2.8
   5-Phospho-alpha-D-ribose 1-diphosphate + Adenine => Diphosphate + AMP C10H12N5O7P  (cytosol)
   Genes: lp_2086

10. Adenine deaminase, EC 3.5.4.2
   H2O + Adenine + H+ => Ammonium + Hypoxanthine  (cytosol)
   Genes: lp_3334

11. Purine-nucleoside phosphorylase (Inosine), EC 2.4.2.1, 2.4.2.15
   Phosphate + Inosine <=> Alpha-D-Ribose 1-phosphate + Hypoxanthine  (cytosol)
   Genes: lp_0125

12. Hypoxanthine phosphoribosyltransferase (Hypoxanthine), EC 2.4.2.8
   Hypoxanthine + 5-Phospho-alpha-D-ribose 1-diphosphate => IMP C10H11N4O8P + Diphosphate  (cytosol)
   Genes: lp_0546

13. Adenylosuccinate synthase, EC 6.3.4.4
   GTP C10H12N5O14P3 + IMP C10H11N4O8P + L-Aspartate => Phosphate + GDP C10H12N5O11P2 + 2 H+ + N6-(1,2-Dicarboxyethyl)-AMP  (cytosol)
   Genes: lp_3270

14. Adenylsuccinate lyase, EC 4.3.2.2
   N6-(1,2-Dicarboxyethyl)-AMP <=> AMP C10H12N5O7P + Fumarate  (cytosol)
   Genes: lp_3269

15. Adenylosuccinate lyase, EC 4.3.2.2
   (S)-2-[5-Amino-1-(5-phospho-D-ribosyl)imidazole-4-carboxamido]succinate <=> Fumarate + 5-Amino-1-(5-Phospho-D-ribosyl)imidazole-4-carboxamide  (cytosol)
   Genes: lp_3269

16. Adenine phosphoribosyltransferase, EC 2.4.2.7
   Diphosphate + 5-Amino-1-(5-Phospho-D-ribosyl)imidazole-4-carboxamide <=> 5-Phospho-alpha-D-ribose 1-diphosphate + C04051  (cytosol)
   Genes: lp_2086

17. Phosphoribosylpyrophosphate synthetase, EC 2.7.6.1
   ATP C10H12N5O13P3 + Alpha-D-Ribose 5-phosphate <=> AMP C10H12N5O7P + H+ + 5-Phospho-alpha-D-ribose 1-diphosphate  (cytosol)
   Genes: (lp_0471) or (lp_2166)

18. Xanthine phosphoribosyltransferase, EC 2.4.2.22, 2.4.2.8
   5-Phospho-alpha-D-ribose 1-diphosphate + Xanthine => Diphosphate + Xanthosine 5'-phosphate  (cytosol)
   Genes: (lp_0546) or (lp_1139)

19. GMP synthase, EC 6.3.5.2
   ATP C10H12N5O13P3 + L-Glutamine + Xanthosine 5'-phosphate + H2O => L-Glutamate + GMP C10H12N5O8P + AMP C10H12N5O7P + Diphosphate + 2 H+  (cytosol)
   Genes: lp_0914

20. GMP reductase, EC 1.7.1.7
   NADPH + 2 H+ + GMP C10H12N5O8P => IMP C10H11N4O8P + NADP+ + Ammonium  (cytosol)
   Genes: lp_3271

21. IMP cyclohydrolase, EC 2.1.2.3, 3.5.4.10
   IMP C10H11N4O8P + H2O <=> 5-Formamido-1-(5-phospho-D-ribosyl)imidazole-4-carboxamide  (cytosol)
   Genes: lp_2720

22. Phosphoribosylaminoimidazolecarboxamide formyltransferase, EC 2.1.2.3
   10-Formyltetrahydrofolate + 5-Amino-1-(5-Phospho-D-ribosyl)imidazole-4-carboxamide <=> 5,6,7,8-Tetrahydrofolate + 5-Formamido-1-(5-phospho-D-ribosyl)imidazole-4-carboxamide  (cytosol)
   Genes: lp_2720

23. Phosphoribosylglycinamide formyltransferase, EC 2.1.2.2
   N1-(5-Phospho-D-ribosyl)glycinamide + 10-Formyltetrahydrofolate <=> H+ + 5,6,7,8-Tetrahydrofolate + N2-Formyl-N1-(5-phospho-D-ribosyl)glycinamide  (cytosol)
   Genes: lp_2721

24. Phosphoribosylformylglycinamidine synthase, EC 6.3.5.3
   H2O + N2-Formyl-N1-(5-phospho-D-ribosyl)glycinamide + ATP C10H12N5O13P3 + L-Glutamine => L-Glutamate + H+ + Phosphate + ADP C10H12N5O10P2 + 2-(Formamido)-N1-(5-phospho-D-ribosyl)acetamidine  (cytosol)
   Genes: (lp_2725 and lp_2724) or (lp_2726 and lp_2725 and lp_2724)

25. Phosphoribosylaminoimidazole synthase, EC 6.3.3.1
   ATP C10H12N5O13P3 + 2-(Formamido)-N1-(5-phospho-D-ribosyl)acetamidine => Phosphate + 2 H+ + ADP C10H12N5O10P2 + 5-amino-1-(5-phospho-D-ribosyl)imidazole  (cytosol)
   Genes: lp_2722

26. Phosphoribosylaminoimidazole carboxylase, EC 4.1.1.21
   5-amino-1-(5-phospho-D-ribosyl)imidazole + CO2 <=> H+ + 5-amino-1-(5-phospho-D-ribosyl)imidazole-4-carboxylate  (cytosol)
   Genes: lp_2729 and lp_2728

27. Phosphoribosylaminoimidazole carboxylase (mutase rxn), EC 5.4.99.18
   5-amino-1-(5-phospho-D-ribosyl)imidazole-4-carboxylate <=> 5-phosphoribosyl-5-carboxyaminoimidazole  (cytosol)
   Genes: lp_2729

28. Phosphoribosylaminoimidazolesuccinocarboxamide synthase, EC 6.3.2.6
   L-Aspartate + 5-amino-1-(5-phospho-D-ribosyl)imidazole-4-carboxylate + ATP C10H12N5O13P3 <=> Phosphate + H+ + ADP C10H12N5O10P2 + (S)-2-[5-Amino-1-(5-phospho-D-ribosyl)imidazole-4-carboxamido]succinate  (cytosol)
   Genes: lp_2727

29. Phosphoribosylaminoimidazole carboxylase, EC 6.3.4.18
   5-amino-1-(5-phospho-D-ribosyl)imidazole + Bicarbonate + ATP C10H12N5O13P3 => ADP C10H12N5O10P2 + 5-phosphoribosyl-5-carboxyaminoimidazole + Phosphate + H+  (cytosol)
   Genes: (lp_1141) or (lp_2728)

30. IMP dehydrogenase, EC 1.1.1.205
   H2O + IMP C10H11N4O8P + NAD+ => NADH + H+ + Xanthosine 5'-phosphate  (cytosol)
   Genes: (lp_3271) or (lp_3194)

31. 5'-nucleotidase (XMP), EC 3.1.3.5
   H2O + Xanthosine 5'-phosphate => Phosphate + Xanthosine  (cytosol)
   Genes: lp_3400

32. Purine-nucleoside phosphorylase (Xanthosine), EC 2.4.2.-, 2.4.2.1
   Xanthosine + Phosphate <=> Alpha-D-Ribose 1-phosphate + Xanthine  (cytosol)
   Genes: lp_0125

33. Purine nucleoside phosphorylase, EC 2.4.2, 2.4.2.1
   Phosphate + N Ribosylnicotinamide C11H15N2O5 <=> Nicotinamide + H+ + Alpha-D-Ribose 1-phosphate  (cytosol)
   Genes: lp_0125

34. Xanthosine hydrolase, EC 3.2.2.1
   Xanthosine + H2O => D-Ribose + Xanthine  (cytosol)
   Genes: (lp_3615) or (lp_0363)

35. GMP synthase, EC 6.3.5.2
   Ammonium + ATP C10H12N5O13P3 + Xanthosine 5'-phosphate => AMP C10H12N5O7P + GMP C10H12N5O8P + 2 H+ + Diphosphate  (cytosol)
   Genes: lp_0914

36. Guanylate kinase (GMP:ATP), EC 2.7.4.8
   GMP C10H12N5O8P + ATP C10H12N5O13P3 <=> GDP C10H12N5O11P2 + ADP C10H12N5O10P2  (cytosol)
   Genes: lp_1612

37. Guanylate kinase  GMPdATP, EC 2.7.4.8
   DATP C10H12N5O12P3 + GMP C10H12N5O8P <=> GDP C10H12N5O11P2 + DADP C10H12N5O9P2  (cytosol)
   Genes: lp_1612

38. Nucleoside-diphosphate kinase (ATP:dADP), EC 2.7.4.6
   ATP C10H12N5O13P3 + DADP C10H12N5O9P2 <=> DATP C10H12N5O12P3 + ADP C10H12N5O10P2  (cytosol)
   Genes: (lp_1058) or (lp_0242)

39. Deoxyadenylate kinase, EC 2.7.4.11, 2.7.4.13, 2.7.4.3
   ATP C10H12N5O13P3 + DAMP C10H12N5O6P <=> DADP C10H12N5O9P2 + ADP C10H12N5O10P2  (cytosol)
   Genes: lp_1058

40. 5'-nucleotidase (IMP), EC 3.1.3.5, 3.1.3.99
   H2O + IMP C10H11N4O8P => Inosine + Phosphate  (cytosol)
   Genes: lp_3400

41. Inosine hydrolase, EC 3.2.2.1, 3.2.2.2, 3.2.2.8
   Inosine + H2O => Hypoxanthine + D-Ribose  (cytosol)
   Genes: (lp_2591) or (lp_0363) or (lp_3615)

42. Glutamine phosphoribosyldiphosphate amidotransferase, EC 2.4.2.14
   5-Phospho-alpha-D-ribose 1-diphosphate + H2O + L-Glutamine => L-Glutamate + Diphosphate + 5-Phospho-beta-D-ribosylamine  (cytosol)
   Genes: (lp_2557) or (lp_2723)

43. Phosphoribosylglycinamide synthase, EC 6.3.4.13
   Glycine + ATP C10H12N5O13P3 + 5-Phospho-beta-D-ribosylamine <=> N1-(5-Phospho-D-ribosyl)glycinamide + H+ + Phosphate + ADP C10H12N5O10P2  (cytosol)
   Genes: lp_2719

44. Guanine phosphoribosyltransferase, EC 2.4.2.22, 2.4.2.7, 2.4.2.8
   Guanine + 5-Phospho-alpha-D-ribose 1-diphosphate => GMP C10H12N5O8P + Diphosphate  (cytosol)
   Genes: (lp_2086) or (lp_0546)

45. Guanine deaminase, EC 3.5.4.3
   Guanine + H+ + H2O => Xanthine + Ammonium  (cytosol)
   Genes: lp_3684

46. Ribosylpyrimidine nucleosidase, EC 3.2.2.1, 3.2.2.8
   Guanosine + H2O => Guanine + D-Ribose  (cytosol)
   Genes: lp_3615

47. Nucleoside diphosphatase  GDP, EC 3.6.1.42, 3.6.1.5, 3.6.1.6
   H2O + GDP C10H12N5O11P2 => GMP C10H12N5O8P + Phosphate + H+  (cytosol)
   Genes: lp_0864

48. 5'-nucleotidase (AMP), EC 3.1.3.5
   H2O + AMP C10H12N5O7P => Phosphate + Adenosine  (periplasm)
   Genes: (lp_3400) or (lp_2237)

49. Pyruvate kinase, EC 2.7.1.40
   Phosphoenolpyruvate + ADP C10H12N5O10P2 + H+ => Pyruvate + ATP C10H12N5O13P3  (cytosol)
   Genes: (lp_1897) or (lp_1675)

50. 5'-nucleotidase (XMP), EC 3.1.3.5
   H2O + Xanthosine 5'-phosphate => Xanthosine + Phosphate  (periplasm)
   Genes: (lp_3400) or (lp_2237)

51. Ribonucleoside triphosphate reductase  ATP, EC 1.17.4.2
   ATP C10H12N5O13P3 + Reduced thioredoxin => Oxidized thioredoxin + DATP C10H12N5O12P3 + H2O  (cytosol)
   Genes: (lp_2932) or (lp_2673)

52. Ureidoglycolate dehydrogenase, EC 1.1.1.154, 1.1.1.350
   (-)-Ureidoglycolate + NAD+ => H+ + Oxalureate + NADH  (cytosol)
   Genes: (lp_1082) or (lp_3150)

53. Adenylate kinase (Inorganic triphosphate), EC 2.7.4.3
   AMP C10H12N5O7P + Inorganic triphosphate <=> Diphosphate + ADP C10H12N5O10P2  (cytosol)
   Genes: lp_1058

54. Adenylate kinase, EC 2.7.4.3
   AMP C10H12N5O7P + ATP C10H12N5O13P3 <=> 2 ADP C10H12N5O10P2  (cytosol)
   Genes: lp_1058

55. GDP diphosphokinase, EC 2.7.6.5
   ATP C10H12N5O13P3 + GDP C10H12N5O11P2 => AMP C10H12N5O7P + Guanosine 3',5'-bis(diphosphate) + H+  (cytosol)
   Genes: lp_1987

56. Guanosine-3',5'-bis(diphosphate) 3'-diphosphatase, EC 3.1.7.2
   H2O + Guanosine 3',5'-bis(diphosphate) => GDP C10H12N5O11P2 + Diphosphate  (cytosol)
   Genes: lp_1987

57. GTP diphosphokinase, EC 2.7.6.5
   GTP C10H12N5O14P3 + ATP C10H12N5O13P3 => AMP C10H12N5O7P + Guanosine 3'-diphosphate 5'-triphosphate + H+  (cytosol)
   Genes: (lp_1987) or (lp_2223)

58. Guanosine-5'-triphosphate,3'-diphosphate diphosphatase, EC 3.6.1.11, 3.6.1.40
   Guanosine 3'-diphosphate 5'-triphosphate + H2O => H+ + Guanosine 3',5'-bis(diphosphate) + Phosphate  (cytosol)
   Genes: (lp_0841) or (lp_0446)

59. Guanosine 3'-diphosphate 5'-triphosphate 3'-diphosphatase, EC 3.1.7.2
   Guanosine 3'-diphosphate 5'-triphosphate + H2O => GTP C10H12N5O14P3 + Diphosphate  (cytosol)
   Genes: lp_1987

60. 5'-nucleotidase (dAMP), EC 3.1.3.5, 3.1.3.89
   DAMP C10H12N5O6P + H2O => Deoxyadenosine + Phosphate  (periplasm)
   Genes: (lp_3400) or (lp_2237)

61. ADPribose diphosphatase, EC 3.6.1.13
   H2O + ADPribose C15H21N5O14P2 => Alpha-D-Ribose 5-phosphate + AMP C10H12N5O7P + 2 H+  (cytosol)
   Genes: (lp_2762) or (lp_2183) or (lp_1790) or (lp_0897) or (lp_0119)

62. 5'-nucleotidase (GMP), EC 3.1.3.5
   GMP C10H12N5O8P + H2O => Guanosine + Phosphate  (periplasm)
   Genes: (lp_3400) or (lp_2237)

63. 3',5'-cyclic-nucleotide phosphodiesterase, EC 3.1.4.17, 3.1.4.35
   3',5'-Cyclic GMP + H2O => GMP C10H12N5O8P + H+  (cytosol)
   Genes: (lp_0758) or (lp_0823) or (lp_2930) or (lp_0765) or (lp_2714) or (lp_3251)

64. Nucleoside-diphosphate kinase (ATP:UDP), EC 2.7.4.6
   ATP C10H12N5O13P3 + UDP C9H11N2O12P2 <=> ADP C10H12N5O10P2 + UTP C9H11N2O15P3  (cytosol)
   Genes: (lp_1058) or (lp_0242)

65. Ribonucleoside triphosphate reductase  UTP, EC 1.17.4.2
   UTP C9H11N2O15P3 + Reduced thioredoxin => DUTP C9H11N2O14P3 + H2O + Oxidized thioredoxin  (cytosol)
   Genes: (lp_2932) or (lp_2673)

66. Nucleoside-diphosphate kinase (ATP:dUDP), EC 2.7.4.6
   ATP C10H12N5O13P3 + DUDP C9H11N2O11P2 <=> ADP C10H12N5O10P2 + DUTP C9H11N2O14P3  (cytosol)
   Genes: (lp_1058) or (lp_0242)

67. Nucleoside-diphosphate kinase (ATP:dTDP), EC 2.7.4.6
   DTDP C10H13N2O11P2 + ATP C10H12N5O13P3 <=> DTTP C10H13N2O14P3 + ADP C10H12N5O10P2  (cytosol)
   Genes: (lp_1058) or (lp_0242)

68. 5'-nucleotidase (IMP), EC 3.1.3.5, 3.1.3.99
   IMP C10H11N4O8P + H2O => Phosphate + Inosine  (periplasm)
   Genes: (lp_3400) or (lp_2237)

69. Ribonucleoside-diphosphate reductase (UDP), EC 1.17.4.1
   Reduced thioredoxin + UDP C9H11N2O12P2 => H2O + Oxidized thioredoxin + DUDP C9H11N2O11P2  (cytosol)
   Genes: (lp_0693 and lp_0692) or (lp_2270)

70. Ribonucleoside-diphosphate reductase (GDP), EC 1.17.4.1
   Reduced thioredoxin + GDP C10H12N5O11P2 => DGDP C10H12N5O10P2 + H2O + Oxidized thioredoxin  (cytosol)
   Genes: (lp_0693 and lp_0692) or (lp_2270)

71. Nucleoside-diphosphate kinase (ATP:dGDP), EC 2.7.4.6
   DGDP C10H12N5O10P2 + ATP C10H12N5O13P3 <=> ADP C10H12N5O10P2 + DGTP C10H12N5O13P3  (cytosol)
   Genes: (lp_1058) or (lp_0242)

72. Nucleoside triphosphate pyrophosphorylase (dgtp), EC 3.6.1.-, 3.6.1.19, 3.6.1.9
   H2O + DGTP C10H12N5O13P3 => DGMP C10H12N5O7P + H+ + Diphosphate  (cytosol)
   Genes: lp_0452

73. 5'-nucleotidase (dGMP), EC 3.1.3.5, 3.1.3.89
   DGMP C10H12N5O7P + H2O => Deoxyguanosine + Phosphate  (cytosol)
   Genes: (lp_3400) or (lp_0771)

74. Deoxyguanylate kinase (dGMP:ATP), EC 2.7.4.12, 2.7.4.13, 2.7.4.8
   ATP C10H12N5O13P3 + DGMP C10H12N5O7P <=> ADP C10H12N5O10P2 + DGDP C10H12N5O10P2  (cytosol)
   Genes: lp_1612

75. Ribonucleoside-diphosphate reductase (ADP), EC 1.17.4.1
   ADP C10H12N5O10P2 + Reduced thioredoxin => DADP C10H12N5O9P2 + Oxidized thioredoxin + H2O  (cytosol)
   Genes: (lp_0693 and lp_0692) or (lp_2270)

76. Sulfate adenyltransferase, EC 2.7.7.4
   H2O + ATP C10H12N5O13P3 + Sulfate + GTP C10H12N5O14P3 => Phosphate + GDP C10H12N5O11P2 + Diphosphate + Adenosine 5'-phosphosulfate  (cytosol)
   Genes: lp_2119

77. Adenylyl-sulfate kinase, EC 2.7.1.25
   ATP C10H12N5O13P3 + Adenosine 5'-phosphosulfate => ADP C10H12N5O10P2 + H+ + 3'-Phosphoadenylyl sulfate  (cytosol)
   Genes: (lp_2107) or (lp_1198) or (lp_1379)

78. 2',3'-cyclic-nucleotide phosphodiesterase (CMP) (periplasm), EC 3.1.4.16
   2',3'-Cyclic CMP + H2O => H+ + 3 CMP C9H12N3O8P  (periplasm)
   Genes: lp_3400

79. 3'-nucleotidase (CMP) (periplasm), EC 3.1.3.6
   H2O + 3 CMP C9H12N3O8P => Phosphate + Cytidine  (periplasm)
   Genes: lp_3400

80. 5'-nucleotidase (dGMP), EC 3.1.3.5, 3.1.3.89
   H2O + DGMP C10H12N5O7P => Deoxyguanosine + Phosphate  (periplasm)
   Genes: (lp_3400) or (lp_2237)

81. 5'-nucleotidase (AMP), EC 3.1.3.5
   AMP C10H12N5O7P + H2O => Phosphate + Adenosine  (cytosol)
   Genes: (lp_2235) or (lp_3400)

82. Adenosine deaminase, EC 3.5.4.4
   H2O + H+ + Adenosine => Ammonium + Inosine  (cytosol)
   Genes: lp_0696

83. Adenosine hydrolase, EC 3.2.2.1, 3.2.2.7, 3.2.2.8
   H2O + Adenosine => Adenine + D-Ribose  (cytosol)
   Genes: lp_0363

84. Adenosine kinase, EC 2.7.1.20, 2.7.1.74
   ATP C10H12N5O13P3 + Adenosine => ADP C10H12N5O10P2 + H+ + AMP C10H12N5O7P  (cytosol)
   Genes: (lp_1011) or (lp_1329) or (lp_1058) or (lp_2096)

85. 5'-nucleotidase (UMP), EC 3.1.3.5
   UMP C9H11N2O9P + H2O => Uridine + Phosphate  (cytosol)
   Genes: (lp_2879) or (lp_2235) or (lp_3400)

86. Nucleoside triphosphate pyrophosphorylase (gtp), EC 3.6.1.-, 3.6.1.8, 3.6.1.9
   GTP C10H12N5O14P3 + H2O => Diphosphate + GMP C10H12N5O8P + H+  (cytosol)
   Genes: lp_0452

87. NAD diphosphatase, EC 3.6.1.22, 3.6.1.9
   H2O + NAD+ => NMN C11H14N2O8P + AMP C10H12N5O7P + 2 H+  (cytosol)
   Genes: (lp_1145) or (lp_3123)

88. Nicotinamide ribonucleotide phosphohydrolase, EC 3.1.3.-, 3.1.3.5
   H2O + NMN C11H14N2O8P => N Ribosylnicotinamide C11H15N2O5 + Phosphate  (cytosol)
   Genes: lp_3400

89. 5'-nucleotidase, EC 3.1.3.-, 3.1.3.5
   H2O + Nicotinate D-ribonucleotide => Phosphate + Nicotinate D-ribonucleoside  (cytosol)
   Genes: lp_3400

90. Allantoinase, EC 3.5.2.5
   Allantoin + H2O => H+ + Allantoate  (cytosol)
   Genes: lp_2702

91. GTP diphosphohydrolase, EC 3.6.1.5
   GTP C10H12N5O14P3 + 2 H2O => GMP C10H12N5O8P + 2 H+ + 2 Phosphate  (cytosol)
   Genes: lp_1987

92. Cytidine hydrolase, EC 3.2.2.3, 3.2.2.8
   Cytidine + H2O => Cytosine + D-Ribose  (cytosol)
   Genes: (lp_0363) or (lp_3615)

93. 2',3'-cyclic-nucleotide phosphodiesterase (AMP) (periplasm), EC 3.1.4.16
   H2O + 2',3'-Cyclic AMP => 3 AMP C10H12N5O7P + H+  (periplasm)
   Genes: lp_3400

94. 3'-nucleotidase (AMP) (periplasm), EC 3.1.3.6
   3 AMP C10H12N5O7P + H2O => Phosphate + Adenosine  (periplasm)
   Genes: lp_3400

95. 3',5'-cyclic-nucleotide phosphodiesterase, EC 3.1.4.17, 3.1.4.53
   CAMP C10H11N5O6P + H2O => AMP C10H12N5O7P + H+  (cytosol)
   Genes: (lp_0758) or (lp_0823) or (lp_2930) or (lp_0765) or (lp_2714) or (lp_3251)

96. 2',3'-cyclic-nucleotide phosphodiesterase (UMP) (periplasm), EC 3.1.4.16
   2',3'-Cyclic UMP + H2O => 3 UMP C9H11N2O9P + H+  (periplasm)
   Genes: lp_3400

97. 3'-nucleotidase (UMP) (periplasm), EC 3.1.3.6
   3 UMP C9H11N2O9P + H2O => Phosphate + Uridine  (periplasm)
   Genes: lp_3400

98. Ribonucleoside triphosphate reductase  GTP, EC 1.17.4.2
   Reduced thioredoxin + GTP C10H12N5O14P3 => DGTP C10H12N5O13P3 + Oxidized thioredoxin + H2O  (cytosol)
   Genes: (lp_2932) or (lp_2673)

99. Sulfate adenylyltransferase, EC 2.7.7.4
   H+ + ATP C10H12N5O13P3 + Sulfate => Adenosine 5'-phosphosulfate + Diphosphate  (cytosol)
   Genes: lp_1378

100. ADPglucose diphosphatase, EC 3.6.1.13, 3.6.1.21, 3.6.1.9
   H2O + ADPglucose C16H23N5O15P2 => AMP C10H12N5O7P + D-Glucose 1-phosphate + 2 H+  (cytosol)
   Genes: (lp_2762) or (lp_2183)

101. Nucleoside triphosphate pyrophosphorylase (xtp), EC 3.6.1.-, 3.6.1.66
   H2O + XTP => H+ + Diphosphate + Xanthosine 5'-phosphate  (cytosol)
   Genes: lp_2267

102. Nucleoside-triphosphatase (GTP), EC 3.6.1.15, 3.6.1.5, 3.6.5.1
   GTP C10H12N5O14P3 + H2O => Phosphate + H+ + GDP C10H12N5O11P2  (cytosol)
   Genes: (lp_0896) or (lp_1620) or (lp_1687)

103. Nucleoside-triphosphatase (ATP), EC 3.6.1.15, 3.6.1.3, 3.6.1.5
   ATP C10H12N5O13P3 + H2O => ADP C10H12N5O10P2 + Phosphate + H+  (cytosol)
   Genes: (lp_1687) or (lp_1620)

104. 2',3'-cyclic-nucleotide phosphodiesterase (GMP) (periplasm), EC 3.1.4.16
   2',3'-Cyclic GMP + H2O => Guanosine 3 phosphate C10H12N5O8P + H+  (periplasm)
   Genes: lp_3400

105. 3'-nucleotidase (GMP) (periplasm), EC 3.1.3.6
   H2O + Guanosine 3 phosphate C10H12N5O8P => Phosphate + Guanosine  (periplasm)
   Genes: lp_3400

106. Nucleoside-diphosphate kinase (ATP:GDP), EC 2.7.4.6
   ATP C10H12N5O13P3 + GDP C10H12N5O11P2 <=> GTP C10H12N5O14P3 + ADP C10H12N5O10P2  (cytosol)
   Genes: (lp_0242) or (lp_1058) or (lp_1897)

107. UDPglucose pyrophosphohydrolase, EC 3.6.1.45, 3.6.1.8, 3.6.1.9
   H2O + UDPglucose => UMP C9H11N2O9P + 2 H+ + D-Glucose 1-phosphate  (periplasm)
   Genes: lp_2237

108. 5'-nucleotidase (UMP), EC 3.1.3.5
   H2O + UMP C9H11N2O9P => Uridine + Phosphate  (periplasm)
   Genes: (lp_3400) or (lp_2237)

109. Pyruvate kinase(2), EC 2.7.1.40
   H+ + UDP C9H11N2O12P2 + Phosphoenolpyruvate => Pyruvate + UTP C9H11N2O15P3  (cytosol)
   Genes: lp_1897

110. Pyruvate kinase(3), EC 2.7.1.40
   H+ + Phosphoenolpyruvate + GDP C10H12N5O11P2 => Pyruvate + GTP C10H12N5O14P3  (cytosol)
   Genes: lp_1897

111. Nucleoside-diphosphate kinase (ATP dIDP), EC 2.7.4.6
   ATP C10H12N5O13P3 + DIDP; 2'-deoxyinosine-5'-diphosphate(3-) <=> ADP C10H12N5O10P2 + DITP(4-)  (cytosol)
   Genes: lp_0242

112. Nucleoside triphosphate pyrophosphorylase (ditp), EC 3.6.1.-, 3.6.1.66
   H2O + DITP(4-) => H+ + DIMP C10H12N4O7P + Diphosphate  (cytosol)
   Genes: lp_2267

113. Ribonucleoside-diphosphate reductase (CDP), EC 1.17.4.1
   CDP C9H12N3O11P2 + Reduced thioredoxin => DCDP C9H12N3O10P2 + H2O + Oxidized thioredoxin  (cytosol)
   Genes: (lp_0693 and lp_0692) or (lp_2270)

114. Nucleoside-diphosphate kinase (ATP:dCDP), EC 2.7.4.6
   ATP C10H12N5O13P3 + DCDP C9H12N3O10P2 <=> DCTP C9H12N3O13P3 + ADP C10H12N5O10P2  (cytosol)
   Genes: (lp_1058) or (lp_0242)

115. Nucleoside diphosphate kinase  ATPIDP, EC 2.7.4.6
   ATP C10H12N5O13P3 + IDP C10H11N4O11P2 <=> ADP C10H12N5O10P2 + ITP C10H11N4O14P3  (cytosol)
   Genes: lp_0242

116. Nucleoside triphosphate pyrophosphorylase (itp), EC 3.6.1.-, 3.6.1.8, 3.6.1.9
   ITP C10H11N4O14P3 + H2O => Diphosphate + IMP C10H11N4O8P + H+  (cytosol)
   Genes: lp_2267

117. Nucleoside-triphosphatase (ITP), EC 3.6.1, 3.6.1.5
   ITP C10H11N4O14P3 + H2O => Phosphate + IDP C10H11N4O11P2 + H+  (cytosol)
   Genes: (lp_1687) or (lp_1620)

118. Pyruvate kinase(5), EC 2.7.1.40
   H+ + IDP C10H11N4O11P2 + Phosphoenolpyruvate => Pyruvate + ITP C10H11N4O14P3  (cytosol)
   Genes: lp_1897

119. Nucleoside-diphosphate kinase (ATP:CDP), EC 2.7.4.6
   CDP C9H12N3O11P2 + ATP C10H12N5O13P3 <=> ADP C10H12N5O10P2 + CTP C9H12N3O14P3  (cytosol)
   Genes: (lp_1058) or (lp_0242) or (lp_1897)

120. Nucleoside triphosphate pyrophosphorylase (ctp), EC 3.6.1.65, 3.6.1.8, 3.6.1.9
   CTP C9H12N3O14P3 + H2O => CMP C9H12N3O8P + H+ + Diphosphate  (cytosol)
   Genes: lp_0452

121. Ribonucleoside triphosphate reductase  CTP, EC 1.17.4.2
   CTP C9H12N3O14P3 + Reduced thioredoxin => Oxidized thioredoxin + H2O + DCTP C9H12N3O13P3  (cytosol)
   Genes: (lp_2932) or (lp_2673)

122. Nucleoside-triphosphatase (CTP), EC 3.6.1.15, 3.6.1.5
   CTP C9H12N3O14P3 + H2O => Phosphate + CDP C9H12N3O11P2 + H+  (cytosol)
   Genes: (lp_1687) or (lp_1620)

123. Pyruvate kinase(4), EC 2.7.1.40
   Phosphoenolpyruvate + CDP C9H12N3O11P2 + H+ => CTP C9H12N3O14P3 + Pyruvate  (cytosol)
   Genes: lp_1897

124. 5'-nucleotidase (dAMP), EC 3.1.3.5, 3.1.3.89
   H2O + DAMP C10H12N5O6P => Deoxyadenosine + Phosphate  (cytosol)
   Genes: (lp_3400) or (lp_0771)

125. Deoxyadenosine kinase, EC 2.7.1.145, 2.7.1.74, 2.7.1.76
   ATP C10H12N5O13P3 + Deoxyadenosine => H+ + DAMP C10H12N5O6P + ADP C10H12N5O10P2  (cytosol)
   Genes: (lp_1011) or (lp_1329)

Subsystem: map00230